One subsystem of bin4.mdl (vicru93/Community-scale-metabolic-modelling-in-AD), a genome-scale metabolic model of an organism or community that the file does not name: 11 reactions and 12 genes.
The model file names no subsystems; reactions are grouped by the subsystem or pathway that their identifiers have in BiGG, VMH, KEGG or MetaCyc, so a group may be only a fragment of its pathway.

reaction | equation | compartment | EC | gene rule | PMID
dimethyallyl diphosphate:NADP+ oxidoreductase | NADPH + H+ + 1-Hydroxy-2-methyl-2-butenyl 4-diphosphate => H2O + NADP + DMAPP | cytosol | 1.17.1.2 | bin4_IDBA_re-assembly_contigs.fa_assembly.RAST.CDS.540 and bin4_IDBA_re-assembly_contigs.fa_assembly.RAST.CDS.540_mRNA | -
Dimethylallyl-diphosphate:isopentenyl-diphosphate | Isopentenyldiphosphate + DMAPP => PPi + H+ + Geranyldiphosphate | cytosol | 2.5.1.1 | - | -
Geranyl-diphosphate:isopentenyl-diphosphate geranyltrans-transferase | Isopentenyldiphosphate + Geranyldiphosphate => PPi + H+ + Farnesyldiphosphate | cytosol | 2.5.1.10 | bin4_IDBA_re-assembly_contigs.fa_assembly.RAST.CDS.490 and bin4_IDBA_re-assembly_contigs.fa_assembly.RAST.CDS.490_mRNA | -
(2E,6E)-farnesyl-diphosphate:isopentenyl-diphosphate farnesyltranstransferase (adding 3 isopentenyl units) | 3 Isopentenyldiphosphate + Farnesyldiphosphate => 3 PPi + 3 H+ + all-trans-Hexaprenyl diphosphate | cytosol | 2.5.1.83 | - | -
1-Deoxy-D-xylulose-5-phosphate isomeroreductase | NADP + 2-C-methyl-D-erythritol4-phosphate <=> NADPH + H+ + 1-deoxy-D-xylulose5-phosphate | cytosol | 1.1.1.267 | bin4_IDBA_re-assembly_contigs.fa_assembly.RAST.CDS.1879 and bin4_IDBA_re-assembly_contigs.fa_assembly.RAST.CDS.1879_mRNA | -
1-hydroxy-2-methyl-2-(E)-butenyl 4-diphosphate reductase (dmpp) | NADH + H+ + 1-Hydroxy-2-methyl-2-butenyl 4-diphosphate => H2O + NAD + DMAPP | cytosol | 1.17.1.2 | (bin4_IDBA_re-assembly_contigs.fa_assembly.RAST.CDS.540 and bin4_IDBA_re-assembly_contigs.fa_assembly.RAST.CDS.540_mRNA) or bin4_IDBA_re-assembly_contigs.fa_assembly.RAST.CDS.540 | -
isopentenyl-diphosphate:NAD+ oxidoreductase | NADH + H+ + 1-Hydroxy-2-methyl-2-butenyl 4-diphosphate => H2O + NAD + Isopentenyldiphosphate | cytosol | 1.17.1.2 | bin4_IDBA_re-assembly_contigs.fa_assembly.RAST.CDS.540 and bin4_IDBA_re-assembly_contigs.fa_assembly.RAST.CDS.540_mRNA | -
CTP: 2-C-Methyl-D-erythritol 4-phosphate cytidylyltransferase | CTP + 2-C-methyl-D-erythritol4-phosphate => PPi + 4--cytidine5-diphospho-2-C-methyl-D-erythritol | cytosol | 2.7.7.60 | bin4_IDBA_re-assembly_contigs.fa_assembly.RAST.CDS.1555_mRNA and bin4_IDBA_re-assembly_contigs.fa_assembly.RAST.CDS.1555 | -
ATP:4-(Cytidine 5'-diphospho)-2-C-methyl-D-erythritol 2-phosphotransferase | ATP + 4--cytidine5-diphospho-2-C-methyl-D-erythritol => ADP + H+ + 2-phospho-4--cytidine5-diphospho-2-C-methyl-D-erythritol | cytosol | 2.7.1.148 | bin4_IDBA_re-assembly_contigs.fa_assembly.RAST.CDS.611 and bin4_IDBA_re-assembly_contigs.fa_assembly.RAST.CDS.611_mRNA | -
2-Phospho-4-(cytidine 5'-diphospho)-2-C-methyl-D-erythritol CMP-lyase (cyclizing) | 2-phospho-4--cytidine5-diphospho-2-C-methyl-D-erythritol <=> CMP + 2-C-methyl-D-erythritol2-4-cyclodiphosphate | cytosol | 4.6.1.12 | bin4_IDBA_re-assembly_contigs.fa_assembly.RAST.CDS.1556_mRNA and bin4_IDBA_re-assembly_contigs.fa_assembly.RAST.CDS.1556 | -
isopentenyl-diphosphate:NAD(P)+ oxidoreductase | NADPH + H+ + 1-Hydroxy-2-methyl-2-butenyl 4-diphosphate => H2O + NADP + Isopentenyldiphosphate | cytosol | 1.17.1.2 | (bin4_IDBA_re-assembly_contigs.fa_assembly.RAST.CDS.540 and bin4_IDBA_re-assembly_contigs.fa_assembly.RAST.CDS.540_mRNA) or bin4_IDBA_re-assembly_contigs.fa_assembly.RAST.CDS.540 | -

Genes: bin4_IDBA_re-assembly_contigs.fa_assembly.RAST.CDS.540, bin4_IDBA_re-assembly_contigs.fa_assembly.RAST.CDS.540_mRNA, bin4_IDBA_re-assembly_contigs.fa_assembly.RAST.CDS.1879, bin4_IDBA_re-assembly_contigs.fa_assembly.RAST.CDS.1879_mRNA, bin4_IDBA_re-assembly_contigs.fa_assembly.RAST.CDS.1556_mRNA, bin4_IDBA_re-assembly_contigs.fa_assembly.RAST.CDS.1556, bin4_IDBA_re-assembly_contigs.fa_assembly.RAST.CDS.611, bin4_IDBA_re-assembly_contigs.fa_assembly.RAST.CDS.611_mRNA, bin4_IDBA_re-assembly_contigs.fa_assembly.RAST.CDS.1555_mRNA, bin4_IDBA_re-assembly_contigs.fa_assembly.RAST.CDS.1555, bin4_IDBA_re-assembly_contigs.fa_assembly.RAST.CDS.490, bin4_IDBA_re-assembly_contigs.fa_assembly.RAST.CDS.490_mRNA

Subsystem: Terpenoid backbone biosynthesis